filtered-Reactions.tbl (DriesClose/Validation-PaRMMoSaHN): dTMP de novo biosynthesis (mitochondrial)
Organism: an organism or community that the file does not name
10 reactions and 9 genes.

1. 5,10-Methylenetetrahydrofolate:dUMP C-methyltransferase (rxn01520_c0), EC 2.1.1.45
   5-10-Methylenetetrahydrofolate + dUMP => Dihydrofolate + dTMP  (cytosol)
   Genes: HFBJIN_25350

2. TMDSf (rxn11007_c0), EC 2.1.1.45
   5-10-Methylenetetrahydrofolate + dUMP + FMNH2 <=> H+ + FMN + Tetrahydrofolate + dTMP  (cytosol)
   Genes: HFBJIN_25350

3. 5,6,7,8-Tetrahydrofolate:NAD+ oxidoreductase (rxn00684_c0), EC 1.5.1.3, 1.5.1.4
   NAD + Tetrahydrofolate <=> H+ + NADH + Dihydrofolate  (cytosol)
   Genes: HFBJIN_04165 or HFBJIN_23040 or HFBJIN_23890 or HFBJIN_24485 or HFBJIN_25490 or HFBJIN_25520 or HFBJIN_25625

4. 5,6,7,8-Tetrahydrofolate:NADP+ oxidoreductase (rxn00686_c0), EC 1.5.1.3, 1.5.1.4
   NADP + Tetrahydrofolate <=> H+ + NADPH + Dihydrofolate  (cytosol)
   Genes: HFBJIN_04165 or HFBJIN_23040 or HFBJIN_23890 or HFBJIN_24485 or HFBJIN_25490 or HFBJIN_25520 or HFBJIN_25625

5. Dihydrofolate:NAD+ oxidoreductase (rxn01601_c0), EC 1.5.1.3, 1.5.1.4
   NAD + Dihydrofolate <=> H+ + NADH + Folate  (cytosol)
   Genes: HFBJIN_04165 or HFBJIN_23040 or HFBJIN_23890 or HFBJIN_24485 or HFBJIN_25490 or HFBJIN_25520 or HFBJIN_25625

6. Dihydrofolate:NADP+ oxidoreductase (rxn01602_c0), EC 1.5.1.3, 1.5.1.4
   H+ + NADPH + Folate => NADP + Dihydrofolate  (cytosol)
   Genes: HFBJIN_04165 or HFBJIN_23040 or HFBJIN_23890 or HFBJIN_24485 or HFBJIN_25490 or HFBJIN_25520 or HFBJIN_25625

7. 5,6,7,8-tetrahydrofolate:NADP+ oxidoreductase (rxn12649_c0), EC 1.5.1.3, 1.5.1.4
   2 H+ + 2 NADPH + Folate => 2 NADP + Tetrahydrofolate  (cytosol)
   Genes: HFBJIN_04165 or HFBJIN_23040 or HFBJIN_23890 or HFBJIN_24485 or HFBJIN_25490 or HFBJIN_25520 or HFBJIN_25625

8. 5,10-Methylenetetrahydrofolate:glycine hydroxymethyltransferase (rxn00692_c0), EC 2.1.2.1
   H2O + Glycine + 5-10-Methylenetetrahydrofolate <=> L-Serine + Tetrahydrofolate  (cytosol)
   Genes: HFBJIN_09645

9. 5,10-methylenetetrahydromethanopterin:glycine hydroxymethyltransferase (rxn15964_c0), EC 2.1.2.1
   L-Serine + H4MPT => H2O + Glycine + 5,10-Methylenetetrahydromethanopterin  (cytosol)
   Genes: HFBJIN_09645

10. 5,6,7,8-Tetrahydrofolate:NAD+ oxidoreductase (rxn14120_c0), EC 1.5.1.3, 1.5.1.4
   2 H+ + 2 NADH + Folate => 2 NAD + Tetrahydrofolate  (cytosol)
   Genes: HFBJIN_04165 or HFBJIN_23040 or HFBJIN_23890 or HFBJIN_24485 or HFBJIN_25490 or HFBJIN_25520 or HFBJIN_25625